AGORA2 Escherichia coli 90 2281: Flavonoid, isoflavonoid, and polyphenol metabolism
Organism: Escherichia coli 90 2281
24 reactions and 21 genes.

reaction | equation | compartment | EC | gene rule | PMID
AMZMT: S-Adenosyl-L-methionine:zymosterol C-methyltransferase | S-Adenosyl-L-methionine + zymosterol ⇌ S-Adenosyl-L-homocysteine + Fecosterol + H+ | cytosol | - | BC09_RS07335 or WP_000816232.1 | -
CARTNLMT: S-Adenosyl-L-methionine: Cycloartenol Methyltransferase | S-Adenosyl-L-methionine + Cycloartenol ⇌ 24-Methylenecycloartanol + S-Adenosyl-L-homocysteine + H+ | cytosol | - | WP_000816232.1 or BC09_RS07335 | -
CCLYSMT: S-Adenosyl-L-methionine:cytochrome-c-L-lysine N6-methyltransferase | Protein N6,N6-dimethyl-L-lysine + S-Adenosyl-L-methionine ⇌ Protein N6,N6,N6-trimethyl-L-lysine + S-Adenosyl-L-homocysteine | cytosol | - | BC09_RS10080 | -
CLYSMT: S-Adenosyl-L-methionine:calmodulin-L-lysine N6-methyltransferase | S-Adenosyl-L-methionine + Calmodulin L-lysine ⇌ S-Adenosyl-L-homocysteine + Calmodulin N6-methyl-L-lysine + H+ | cytosol | - | BC09_RS10080 | -
MDHHTMT: S-adenosyl-L-methionine:16-methoxy-2,3-dihydro-3-hydroxytabersonine N-methyltransferase | 16-Methoxy-2,3-dihydro-3-hydroxytabersonine + S-Adenosyl-L-methionine ⇌ S-Adenosyl-L-homocysteine + Deacetoxyvindoline + H+ | cytosol | - | WP_000805473.1 or BC09_RS22905 | -
SMTHFMT: S-Adenosyl-L-methionine:5,7,4-trihydroxyflavone 4-O-methyltransferase | S-Adenosyl-L-methionine + Apigenin ⇌ Acacetin + S-Adenosyl-L-homocysteine + H+ | cytosol | - | WP_000098902.1 or BC09_RS13295 | -
HCCOAHCLT: hydroxycinnamoyl-CoA:anthocyanidin 3,5-diglucoside 5-O-glucoside-6-O-hydroxycinnamoyltransferase | Caffeoyl-CoA + Pelargonidin 3,5-di-beta-D-glucoside ⇌ CoA + H+ + Pelargonidin 3-glucoside 5-caffeoylglucoside | cytosol | - | BC09_RS02620 | -
HCCOAHCMLT: hydroxycinnamoyl-CoA:anthocyanidin 3,5-diglucoside 5-O-glucoside-6-O-hydroxycinnamoyltransferase | Caffeoyl-CoA + Delphinidin 3,5-diglucoside ⇌ CoA + Delphinidin 3-glucoside 5-caffoyl-glucoside + H+ | cytosol | - | BC09_RS02620 | -
HCCOAHCT: hydroxycinnamoyl-CoA:anthocyanidin 3,5-diglucoside 5-O-glucoside-6-O-hydroxycinnamoyltransferase | 4-coumaroyl-CoA(4-) + Pelargonidin 3,5-di-beta-D-glucoside ⇌ Pelargonidin 3-O-beta-D-glucoside 5-O-(6-coumaroyl-beta-D-glucoside) + CoA | cytosol | - | BC09_RS02620 | -
HCLCOAHCT: hydroxycinnamoyl-CoA:anthocyanidin 3,5-diglucoside 5-O-glucoside-6-O-hydroxycinnamoyltransferase | 4-coumaroyl-CoA(4-) + Delphinidin 3,5-diglucoside ⇌ Delphinidin 3-O-beta-D-glucoside 5-O-(6-coumaroyl-beta-D-glucoside) + CoA | cytosol | - | BC09_RS02620 | -
HCMLCOAHCLT: hydroxycinnamoyl-CoA:anthocyanidin 3,5-diglucoside 5-O-glucoside-6-O-hydroxycinnamoyltransferase | Caffeoyl-CoA + Cyanin ⇌ Cyanidin 3-glucoside 5-caffeoylglucoside + CoA + H+ | cytosol | - | BC09_RS02620 | -
HCMLCOAHCT: hydroxycinnamoyl-CoA:anthocyanidin 3,5-diglucoside 5-O-glucoside-6-O-hydroxycinnamoyltransferase | 4-coumaroyl-CoA(4-) + Cyanin ⇌ Cyanidin 3-O-beta-D-glucoside 5-O-(6-coumaroyl-beta-D-glucoside) + CoA | cytosol | - | BC09_RS02620 | -
KVTNHHL: Kievitone-hydrate hydro-lyase | Kievitone hydrate ⇌ H2O + Kievitone | cytosol | - | BC09_RS15680 | -
MBFRLAAH: 4-Methylumbelliferyl-acetate acylhydrolase | 4-Methylumbelliferyl acetate + H2O ⇌ Acetate + H+ + Hymecromone | cytosol | - | WP_000801803.1 or BC09_RS21045 | -
MCOAMT: Malonyl-CoA:anthranilate N-malonyltransferase | anthranilate + Malonyl-CoA ⇌ CoA + N-Malonylanthranilate | cytosol | - | BC09_RS22760 or WP_001186649.1 | -
MNDLTOR: (R)-mandelate:NAD+ 2-oxidoreductase | NAD+ + (R)-Mandelate ⇌ Benzoylformate + H+ + NADH | cytosol | - | WP_000799956.1 or BC09_RS04475 | -
OCL: Orsellinate carboxy-lyase | H+ + Orsellinate ⇌ CO2 + Orcinol | cytosol | - | WP_000863205.1 | -
QRCTNOR: quercetin:oxygen 2,3-oxidoreductase (decyclizing) | O2 + Quercetin ⇌ 2-Protocatechoylphloroglucinolcarboxylate + carbon monoxide | cytosol | - | WP_000639806.1 | -
RCTRNLOR: (R)-(+)-Citronellal:NAD+ Oxidoreductase | H2O + NAD+ + (R)-(+)-Citronellal ⇌ Citronellate + 2 H+ + NADH | cytosol | - | WP_000799956.1 or BC09_RS04475 | -
SCTRNLOR: (S)-(-)-Citronellal:NAD+ Oxidoreductase | H2O + NAD+ + (S)-3,7-Dimethyloct-6-enal ⇌ Citronellate + 2 H+ + NADH | cytosol | - | WP_000799956.1 or BC09_RS04475 | -
TMCOR: thiomorpholine-3-carboxylate:NADP+ 5,6-oxidoreductase | NADP+ + Thiomorpholine 3-carboxylate ⇌ 3,4-Dehydrothiomorpholine-3-carboxylate + H+ + NADPH | cytosol | - | BC09_RS18625 or WP_001028088.1 | -
TMRPNCOR: thiomorpholine-3-carboxylate:NAD+ 5,6-oxidoreductase | NAD+ + Thiomorpholine 3-carboxylate ⇌ 3,4-Dehydrothiomorpholine-3-carboxylate + H+ + NADH | cytosol | - | WP_001028088.1 or BC09_RS18625 | -
VXNTHNNI: violaxanthin-neoxanthin isomerase (epoxide-opening) | Violaxanthin ⇌ Neoxanthin | cytosol | - | BC09_RS23585 or BC09_RS19755 | -
VXTHNNXI: violaxanthin-neoxanthin isomerase (epoxide-opening) | 9-cis-Neoxanthin ⇌ 9-cis-Violaxanthin | cytosol | - | BC09_RS23585 or BC09_RS19755 | -

Genes: BC09_RS07335, WP_000816232.1, BC09_RS10080, BC09_RS02620, BC09_RS15680, WP_000801803.1, BC09_RS21045, BC09_RS22760, WP_001186649.1, WP_000805473.1, BC09_RS22905, WP_000799956.1, BC09_RS04475, WP_000863205.1, WP_000639806.1, WP_000098902.1, BC09_RS13295, BC09_RS18625, WP_001028088.1, BC09_RS23585, BC09_RS19755